Cardiolipin Biosynthesis CL(16:0/18:2(9Z,12Z)/18:2(9Z,12Z)/22:6(4Z,7Z,10Z,13Z,16Z,19Z)) (SMP0027289, PW028166)

Organism: Homo sapiens
Category: Metabolic

Description
Cardiolipin (CL) is an important component of the inner mitochondrial membrane where it constitutes about 20% of the total lipid composition. It is essential for the optimal function of numerous enzymes that are involved in mitochondrial energy metabolism. (Wikipedia) Cardiolipin biosynthesis occurs mainly in the mitochondria, but there also exists an alternative synthesis route for CDP-diacylglycerol that takes place in the endoplasmic reticulum. This second route may supplement this pathway. All membrane-localized enzymes are coloured dark green in the image. First, dihydroxyacetone phosphate (or glycerone phosphate) from glycolysis is used by the cytosolic enzyme glycerol-3-phosphate dehydrogenase [NAD(+)] to synthesize sn-glycerol 3-phosphate. Second, the mitochondrial outer membrane enzyme glycerol-3-phosphate acyltransferase esterifies an acyl-group to the sn-1 position of sn-glycerol 3-phosphate to form 1-acyl-sn-glycerol 3-phosphate (lysophosphatidic acid or LPA). Third, the enzyme 1-acyl-sn-glycerol-3-phosphate acyltransferase converts LPA into phosphatidic acid (PA or 1,2-diacyl-sn-glycerol 3-phosphate) by esterifying an acyl-group to the sn-2 position of the glycerol backbone. PA is then transferred to the inner mitochondrial membrane to continue cardiolipin synthesis. Fourth, magnesium-dependent phosphatidate cytidylyltransferase catalyzes the conversion of PA into CDP-diacylglycerol. Fifth, CDP-diacylglycerol--glycerol-3-phosphate 3-phosphatidyltransferase synthesizes phosphatidylglycerophosphate (PGP). Sixth, phosphatidylglycerophosphatase and protein-tyrosine phosphatase dephosphorylates PGP to form phosphatidylglycerol (PG). Last, cardiolipin synthase catalyzes the synthesis of cardiolipin by transferring a phosphatidyl group from a second CDP-diacylglycerol to PG. It requires a divalent metal cation cofactor.

Proteins
Phosphatidate cytidylyltransferase 2 (CDS2, O95674); Cardiolipin synthase (CRLS1, Q9UJA2); CDP-diacylglycerol--glycerol-3-phosphate 3-phosphatidyltransferase, mitochondrial (PGS1, Q32NB8); Glycerol-3-phosphate acyltransferase 1, mitochondrial (GPAM, Q9HCL2); Glycerol-3-phosphate dehydrogenase [NAD(+)], cytoplasmic (GPD1, P21695); Phosphatidylglycerophosphatase and protein-tyrosine phosphatase 1 (PTPMT1, Q8WUK0); 1-acyl-sn-glycerol-3-phosphate acyltransferase epsilon (AGPAT5, Q9NUQ2)

Metabolites
CDP-DG(16:0/18:2(9Z,12Z)); CDP-DG(18:2(9Z,12Z)/22:6(4Z,7Z,10Z,13Z,16Z,19Z)); CL(16:0/18:2(9Z,12Z)/18:2(9Z,12Z)/22:6(4Z,7Z,10Z,13Z,16Z,19Z)); Coenzyme A; Cytidine monophosphate; Cytidine triphosphate; Dihydroxyacetone phosphate; Glycerol 3-phosphate; Hydrogen Ion; LPA(16:0/0:0); Linoleoyl-CoA; NAD; NADH; PA(16:0/18:2(9Z,12Z)); PG(16:0/18:2(9Z,12Z)); PGP(16:0/18:2(9Z,12Z)); Palmityl-CoA; Phosphate; Pyrophosphate; Water

Reactions
1. NADH + Dihydroxyacetone phosphate + Hydrogen Ion => NAD + Glycerol 3-phosphate; catalyst: Glycerol-3-phosphate dehydrogenase [NAD(+)], cytoplasmic (GPD1)
2. Palmityl-CoA + Glycerol 3-phosphate => Coenzyme A + LPA(16:0/0:0); catalyst: Glycerol-3-phosphate acyltransferase 1, mitochondrial (GPAM)
3. Linoleoyl-CoA + LPA(16:0/0:0) => Coenzyme A + PA(16:0/18:2(9Z,12Z)); catalyst: 1-acyl-sn-glycerol-3-phosphate acyltransferase epsilon (AGPAT5)
4. Cytidine triphosphate + PA(16:0/18:2(9Z,12Z)) => CDP-DG(16:0/18:2(9Z,12Z)) + Pyrophosphate; catalyst: Phosphatidate cytidylyltransferase 2 (CDS2); EC 2.7.7.41
5. CDP-DG(16:0/18:2(9Z,12Z)) + Glycerol 3-phosphate => Cytidine monophosphate + PGP(16:0/18:2(9Z,12Z)); catalyst: CDP-diacylglycerol--glycerol-3-phosphate 3-phosphatidyltransferase, mitochondrial (PGS1); EC 2.7.8.5
6. Water + PGP(16:0/18:2(9Z,12Z)) => PG(16:0/18:2(9Z,12Z)) + Phosphate; catalyst: Phosphatidylglycerophosphatase and protein-tyrosine phosphatase 1 (PTPMT1)
7. CDP-DG(18:2(9Z,12Z)/22:6(4Z,7Z,10Z,13Z,16Z,19Z)) + PG(16:0/18:2(9Z,12Z)) => Cytidine monophosphate + CL(16:0/18:2(9Z,12Z)/18:2(9Z,12Z)/22:6(4Z,7Z,10Z,13Z,16Z,19Z)); catalyst: Cardiolipin synthase (CRLS1)

Linked pathways
Glycolysis via Dihydroxyacetone phosphate

References
PMID 16678169, PMID 21173190, PMID 22409430, PMID 18238778, PMID 16460752, PMID 24549054, PMID 7772607, PMID 14702039, PMID 17974005